Path2Models BMID000000140268: Selenocompound metabolism
Organism: Salmonella enterica subsp. enterica serovar Typhi str. Ty2
14 reactions and 23 genes.
The model assigns no subsystems; reactions are grouped by the KEGG pathway of their KEGG reaction, so a group may be only a fragment of its pathway. Arrows are two-way because the pipeline did not curate directions.

1. Hydrogen selenide:NADP+ oxidoreductase, EC 1.8.1.2, 1.8.1.9
   2 H(+) + 3 H2O + 3 NADP(+) + hydrogen selenide <-> 5 H(+) + selenous acid + 3 NADPH  (intracellular)
   Genes: t1976

2. selenite:reduced acceptor oxidoreductase, EC 1.97.1.9
   selenic acid + AH2 <-> selenous acid + H2O + an oxidized electron acceptor  (intracellular)
   Genes: t1419 or t1420

3. R09367
   H(+) + selenous acid + 4 glutathione <-> glutathione disulfide(2-) + 3 H2O + selenodiglutathione(2-)  (intracellular)

4. L-selenocysteine selenide-lyase (L-alanine-forming), EC 4.4.1.16
   H(+) + L-alanine zwitterion + an oxidized electron acceptor + hydrogen selenide <-> AH2 + L-selenocysteine zwitterion  (intracellular)
   Genes: t1241 or MetaCyc_GH9O_1953_MONOMER

5. O-phosphorylhomoserine:selenocysteine Se-(3-amino-3-carboxypropyl)transferase, EC 2.5.1.-, 2.5.1.48
   H(+) + O-phosphonato-L-homoserine(2-) + L-selenocysteine zwitterion <-> H(+) + L-selenocystathionine + phosphate  (intracellular)
   Genes: t3518

6. O4-succinyl-L-homoserine:L-selenocysteine Se-(3-amino-3-carboxypropyl)transferase, EC 2.5.1.48
   H(+) + L-selenocystathionine + succinate(2-) <-> L-selenocysteine zwitterion + O-succinyl-L-homoserinate(1-)  (intracellular)
   Genes: t3518

7. Selenocystathionine L-homocysteine-lyase (deaminating), EC 4.4.1.8
   2 H(+) + NH4(+) + pyruvate + selenohomocysteine <-> 2 H(+) + L-selenocystathionine + H2O  (intracellular)
   Genes: t1470 or t3081 or MetaCyc_GH9O_3935_MONOMER

8. ATP:selenide, water phosphotransferase, EC 2.7.9.3
   H2O + ATP + hydrogen selenide <-> H(+) + selenophosphate + AMP + phosphate  (intracellular)
   Genes: t1176 or MetaCyc_GH9O_2043_MONOMER

9. selenophosphate:L-seryl-tRNASec selenium transferase, EC 2.9.1.1
   H(+) + phosphate + L-selenocysteinyl-tRNA(Sec) <-> selenophosphate + L-seryl-tRNA(Sec)  (intracellular)
   Genes: t3750 or t3836 or t4480 or MetaCyc_GH9O_4565_MONOMER

10. ATP:selenate adenylyltransferase, EC 2.7.7.4
   2 H(+) + selenic acid + ATP <-> 2 H(+) + diphosphate(3-) + adenosine 5'-phosphoselenate  (intracellular)
   Genes: t2835 or t2836 or MetaCyc_GH9O_3640_MONOMER or MetaCyc_GH9O_3641_MONOMER

11. Selenomethionine:tRNAMet ligase (AMP-forming), EC 6.1.1.10
   diphosphate(3-) + AMP + Sem-tRNA(Met) <-> L-selenomethionine + ATP + tRNA(Met)  (intracellular)
   Genes: t0701

12. 5-methyltetrahydropteroyltri-L-glutamate:L-selenohomocysteine Se-methyltransferase, EC 2.1.1.13, 2.1.1.14
   5 H(+) + L-selenomethionine + tetrahydropteroyltri-L-glutamate(4-) <-> 5 H(+) + selenohomocysteine + 5-methyltetrahydropteroyltri-L-glutamate(4-)  (intracellular)
   Genes: t3332 or t4115 or MetaCyc_GH9O_4909_MONOMER

13. Se-methyl-L-selenocysteine methaneselenol-lyase (deaminating; pyruvate-forming), EC 4.4.1.16
   H2O + Se-methyl-L-selenocysteine zwitterion <-> NH4(+) + pyruvate + methylselenol  (intracellular)
   Genes: t1241

14. methaneselenol:NADP+ oxidoreductase, EC 1.8.1.9
   2 H2O + 2 NADP(+) + methylselenol <-> 2 H(+) + Methylselenic acid + 2 NADPH  (intracellular)
   Genes: t1976

Genes: t1976, t1176, MetaCyc_GH9O_2043_MONOMER, t0701, t1419, t1420, t3518, t1241, MetaCyc_GH9O_1953_MONOMER, t2835, t2836, MetaCyc_GH9O_3640_MONOMER, MetaCyc_GH9O_3641_MONOMER, t3750, t3836, t4480, MetaCyc_GH9O_4565_MONOMER, t1470, t3081, MetaCyc_GH9O_3935_MONOMER, t3332, t4115, MetaCyc_GH9O_4909_MONOMER